Pathway: Metabolic pathways - Roseinatronobacter sp. S2 (part 3 of 9)
KEGG pathway pbae01100
Organism: Roseinatronobacter sp. S2 (Prokaryotes > Bacteria > Alphaproteobacteria > Roseinatronobacter)
Genes are placed on KEGG's reference pathway by orthology. The organism may not use every step.

Glucuronate degradation, glucuronate => pyruvate + glyceraldehyde-3P (module M00061, complete in this genome)
1) D-Glucuronate <=> D-Fructuronate (R01482, EC 5.3.1.12). Catalysed by glucuronate isomerase: uxaC (P8S53_17355).
2) D-Fructuronate <=> D-Mannonate. D-Mannonate + NAD+ <=> D-Fructuronate + NADH + H+ (R02454, EC 1.1.1.57). Catalysed by fructuronate reductase: P8S53_17370.
3) D-Mannonate <=> 2-Dehydro-3-deoxy-D-gluconate. D-Mannonate <=> 2-Dehydro-3-deoxy-D-gluconate + H2O (R05606, EC 4.2.1.8). Catalysed by mannonate dehydratase: uxuA (P8S53_09110), uxuA (P8S53_16160), uxuA (P8S53_17680).
4) 2-Dehydro-3-deoxy-D-gluconate <=> 2-Dehydro-3-deoxy-6-phospho-D-gluconate. ATP + 2-Dehydro-3-deoxy-D-gluconate <=> ADP + 2-Dehydro-3-deoxy-6-phospho-D-gluconate (R01541, EC 2.7.1.45). Catalysed by 2-dehydro-3-deoxygluconokinase: P8S53_01885.
5) 2-Dehydro-3-deoxy-6-phospho-D-gluconate <=> Pyruvate + D-Glyceraldehyde 3-phosphate. 2-Dehydro-3-deoxy-6-phospho-D-gluconate <=> D-Glyceraldehyde 3-phosphate + Pyruvate (R05605, EC 4.1.2.14). Catalysed by 2-dehydro-3-deoxyphosphogluconate aldolase / (4S)-4-hydroxy-2-oxoglutarate aldolase: eda (P8S53_06415).

NAD biosynthesis, aspartate => quinolinate => NAD (module M00115, complete in this genome)
1) L-Aspartate <=> Iminoaspartate. L-Aspartate + Oxygen <=> Iminoaspartate + Hydrogen peroxide (R00481, EC 1.4.3.16). Catalysed by L-aspartate oxidase: P8S53_09275.
2) Iminoaspartate <=> Quinolinate. Quinolinate + 2 H2O + Orthophosphate <=> Iminoaspartate + Glycerone phosphate (R04292, EC 2.5.1.72). Catalysed by quinolinate synthase: nadA (P8S53_09270).
3) Quinolinate <=> Nicotinate D-ribonucleotide. Nicotinate D-ribonucleotide + Diphosphate + CO2 <=> Quinolinate + 5-Phospho-alpha-D-ribose 1-diphosphate (R03348, EC 2.4.2.19). Catalysed by nicotinate-nucleotide pyrophosphorylase (carboxylating): nadC (P8S53_09280).
4) Nicotinate D-ribonucleotide <=> Deamino-NAD+. ATP + Nicotinate D-ribonucleotide <=> Diphosphate + Deamino-NAD+ (R03005, EC 2.7.7.18). Catalysed by nicotinate-nucleotide adenylyltransferase: P8S53_14905.
5) Deamino-NAD+ <=> NAD+. ATP + Deamino-NAD+ + Ammonia <=> AMP + Diphosphate + NAD+ (R00189, EC 6.3.1.5). Catalysed by NAD+ synthase: P8S53_13635.

Pentose phosphate pathway, non-oxidative phase, fructose-6P => ribose-5P (module M00007, complete in this genome)
1) D-Fructose 6-phosphate + D-Glyceraldehyde 3-phosphate <=> D-Erythrose 4-phosphate + D-Xylulose 5-phosphate (R01067, EC 2.2.1.1). Catalysed by transketolase: tkt (P8S53_07830), tkt (P8S53_18470).
2) D-Erythrose 4-phosphate + D-Fructose 6-phosphate <=> Sedoheptulose 7-phosphate + D-Glyceraldehyde 3-phosphate. Sedoheptulose 7-phosphate + D-Glyceraldehyde 3-phosphate <=> D-Erythrose 4-phosphate + D-Fructose 6-phosphate (R08575, EC 2.2.1.2). Catalysed by transaldolase: fsa (P8S53_00880).
3) Sedoheptulose 7-phosphate + D-Glyceraldehyde 3-phosphate <=> D-Ribose 5-phosphate + D-Xylulose 5-phosphate (R01641, EC 2.2.1.1). Catalysed by transketolase: tkt.
4) D-Xylulose 5-phosphate <=> D-Ribulose 5-phosphate. D-Ribulose 5-phosphate <=> D-Xylulose 5-phosphate (R01529, EC 5.1.3.1). Catalysed by ribulose-phosphate 3-epimerase: rpe (P8S53_14380).
5) D-Ribulose 5-phosphate <=> D-Ribose 5-phosphate. D-Ribose 5-phosphate <=> D-Ribulose 5-phosphate (R01056, EC 5.3.1.6). Catalysed by ribose 5-phosphate isomerase A: rpiA (P8S53_12790); ribose 5-phosphate isomerase B: rpiB (P8S53_16995).

Coenzyme A biosynthesis, pantothenate => CoA (module M00120, complete in this genome)
1) Pantothenate <=> D-4'-Phosphopantothenate. ATP + Pantothenate <=> ADP + D-4'-Phosphopantothenate (R03018, EC 2.7.1.33). Catalysed by type III pantothenate kinase: P8S53_14590.
2) D-4'-Phosphopantothenate <=> (R)-4'-Phosphopantothenoyl-L-cysteine. CTP + D-4'-Phosphopantothenate + L-Cysteine <=> CMP + Diphosphate + (R)-4'-Phosphopantothenoyl-L-cysteine (R04231, EC 6.3.2.5). Catalysed by phosphopantothenoylcysteine decarboxylase / phosphopantothenate---cysteine ligase: P8S53_02160, coaBC (P8S53_10490).
3) (R)-4'-Phosphopantothenoyl-L-cysteine <=> Pantetheine 4'-phosphate. (R)-4'-Phosphopantothenoyl-L-cysteine <=> Pantetheine 4'-phosphate + CO2 (R03269, EC 4.1.1.36). Catalysed by phosphopantothenoylcysteine decarboxylase / phosphopantothenate---cysteine ligase: P8S53_02160, coaBC.
4) Pantetheine 4'-phosphate <=> Dephospho-CoA. ATP + Pantetheine 4'-phosphate <=> Diphosphate + Dephospho-CoA (R03035, EC 2.7.7.3). Catalysed by pantetheine-phosphate adenylyltransferase: coaD (P8S53_14425).
5) Dephospho-CoA <=> CoA. ATP + Dephospho-CoA <=> ADP + CoA (R00130, EC 2.7.1.24). Catalysed by dephospho-CoA kinase: coaE (P8S53_01690).

Galactonate degradation, De Ley-Doudoroff pathway, galactonate => glycerate-3P (module M00552, complete in this genome)
1) D-Galactonate <=> 2-Dehydro-3-deoxy-D-galactonate. D-Galactonate <=> 2-Dehydro-3-deoxy-D-galactonate + H2O (R03033, EC 4.2.1.6). Catalysed by galactonate dehydratase: dgoD (P8S53_05435).
2) 2-Dehydro-3-deoxy-D-galactonate <=> 2-Dehydro-3-deoxy-6-phospho-D-galactonate. ATP + 2-Dehydro-3-deoxy-D-galactonate <=> ADP + 2-Dehydro-3-deoxy-6-phospho-D-galactonate (R03387, EC 2.7.1.58). Catalysed by 2-dehydro-3-deoxygalactonokinase: P8S53_04315.
3) 2-Dehydro-3-deoxy-6-phospho-D-galactonate <=> D-Glyceraldehyde 3-phosphate. 2-Dehydro-3-deoxy-6-phospho-D-galactonate <=> Pyruvate + D-Glyceraldehyde 3-phosphate (R01064, EC 4.1.2.21). Catalysed by 2-dehydro-3-deoxyphosphogalactonate aldolase: P8S53_04320.
4) D-Glyceraldehyde 3-phosphate <=> 3-Phospho-D-glyceroyl phosphate. Reaction R01061 (P8S53_08555, gap), as in step 6 of module M00001.
5) 3-Phospho-D-glyceroyl phosphate <=> 3-Phospho-D-glycerate. Reaction R01512 (P8S53_11070), as in step 7 of module M00001.

Molybdenum cofactor biosynthesis, GTP => molybdenum cofactor (module M00880, complete in this genome)
1) GTP <=> (8S)-3',8-Cyclo-7,8-dihydroguanosine 5'-triphosphate. GTP + S-Adenosyl-L-methionine + Reduced acceptor <=> (8S)-3',8-Cyclo-7,8-dihydroguanosine 5'-triphosphate + 5'-Deoxyadenosine + L-Methionine + Acceptor (R09394, EC 4.1.99.22). Catalysed by GTP 3',8-cyclase: moaA (P8S53_06420).
2) (8S)-3',8-Cyclo-7,8-dihydroguanosine 5'-triphosphate <=> Precursor Z. (8S)-3',8-Cyclo-7,8-dihydroguanosine 5'-triphosphate + H2O <=> Precursor Z + Diphosphate (R11372, EC 4.6.1.17). Catalysed by cyclic pyranopterin monophosphate synthase: moaC (P8S53_13365).
3) Precursor Z <=> Molybdopterin. Precursor Z + 2 Thiocarboxy-[sulfur-carrier protein] <=> Molybdopterin + 2 Sulfur-carrier protein (R09395, EC 2.8.1.12). Catalysed by molybdopterin synthase catalytic subunit: P8S53_10525.
4) Molybdopterin <=> Adenylated molybdopterin. ATP + Molybdopterin <=> Diphosphate + Adenylated molybdopterin (R09726, EC 2.7.7.75). Catalysed by molybdopterin adenylyltransferase: moaB (P8S53_00835); molybdopterin adenylyltransferase: mog (P8S53_20675).
5) Adenylated molybdopterin <=> Molybdoenzyme molybdenum cofactor. Adenylated molybdopterin + Molybdate <=> Molybdoenzyme molybdenum cofactor + AMP + H2O (R09735, EC 2.10.1.1). Catalysed by molybdopterin molybdotransferase: P8S53_13370, P8S53_20715.

Adenine ribonucleotide biosynthesis, IMP => ADP,ATP (module M00049, complete in this genome)
1) IMP <=> N6-(1,2-Dicarboxyethyl)-AMP. GTP + IMP + L-Aspartate <=> GDP + Orthophosphate + N6-(1,2-Dicarboxyethyl)-AMP (R01135, EC 6.3.4.4). Catalysed by adenylosuccinate synthase: P8S53_03270.
2) N6-(1,2-Dicarboxyethyl)-AMP <=> AMP. N6-(1,2-Dicarboxyethyl)-AMP <=> Fumarate + AMP (R01083, EC 4.3.2.2). Catalysed by adenylosuccinate lyase: purB.
3) AMP <=> ADP. ATP + AMP <=> 2 ADP (R00127, EC 2.7.4.3). Catalysed by adenylate kinase: P8S53_05970, P8S53_07275.
4) ADP <=> ATP. ATP + NDP <=> ADP + Nucleoside triphosphate (R00331, EC 2.7.4.6). Catalysed by nucleoside-diphosphate kinase: ndk.

C1-unit interconversion, prokaryotes (module M00140, complete in this genome)
1) Tetrahydrofolate <=> 5,10-Methylenetetrahydrofolate. 5,10-Methylenetetrahydrofolate + Glycine + H2O <=> Tetrahydrofolate + L-Serine (R00945, EC 2.1.2.1). Catalysed by glycine hydroxymethyltransferase: glyA (P8S53_07820).
2) 5,10-Methylenetetrahydrofolate <=> 5,10-Methenyltetrahydrofolate. 5,10-Methylenetetrahydrofolate + NADP+ <=> 5,10-Methenyltetrahydrofolate + NADPH (R01220, EC 1.5.1.5). Catalysed by methylenetetrahydrofolate dehydrogenase (NADP+) / methenyltetrahydrofolate cyclohydrolase: folD (P8S53_13015).
3) 5,10-Methenyltetrahydrofolate <=> 10-Formyltetrahydrofolate. 5,10-Methenyltetrahydrofolate + H2O <=> 10-Formyltetrahydrofolate + H+ (R01655, EC 3.5.4.9). Catalysed by methylenetetrahydrofolate dehydrogenase (NADP+) / methenyltetrahydrofolate cyclohydrolase: folD.
4) 10-Formyltetrahydrofolate <=> Tetrahydrofolate. Tetrahydrofolate + Formate + ATP <=> ADP + Orthophosphate + 10-Formyltetrahydrofolate (R00943, EC 6.3.4.3). Catalysed by formate--tetrahydrofolate ligase: P8S53_13025.

Entner-Doudoroff pathway, glucose-6P => glyceraldehyde-3P + pyruvate (module M00008, complete in this genome)
1) beta-D-Glucose 6-phosphate <=> D-Glucono-1,5-lactone 6-phosphate. beta-D-Glucose 6-phosphate + NADP+ <=> D-Glucono-1,5-lactone 6-phosphate + NADPH + H+ (R02736, EC 1.1.1.363, 1.1.1.49). Catalysed by glucose-6-phosphate 1-dehydrogenase: zwf (P8S53_11025).
2) D-Glucono-1,5-lactone 6-phosphate <=> 6-Phospho-D-gluconate. D-Glucono-1,5-lactone 6-phosphate + H2O <=> 6-Phospho-D-gluconate (R02035, EC 3.1.1.31). Catalysed by 6-phosphogluconolactonase: pgl (P8S53_11020).
3) 6-Phospho-D-gluconate <=> 2-Dehydro-3-deoxy-6-phospho-D-gluconate. 6-Phospho-D-gluconate <=> 2-Dehydro-3-deoxy-6-phospho-D-gluconate + H2O (R02036, EC 4.2.1.12). Catalysed by phosphogluconate dehydratase: edd (P8S53_08285).
4) 2-Dehydro-3-deoxy-6-phospho-D-gluconate <=> D-Glyceraldehyde 3-phosphate + Pyruvate. Reaction R05605 (eda), as in step 5 of module M00061.

Glycine cleavage system (module M00621, complete in this genome)
1) Glycine + Lipoylprotein <=> [Protein]-S8-aminomethyldihydrolipoyllysine + CO2 (R03425, EC 1.4.4.2). Catalysed by glycine cleavage system P protein (glycine dehydrogenase): gcvP (P8S53_09525).
2) [Protein]-S8-aminomethyldihydrolipoyllysine + Tetrahydrofolate <=> Dihydrolipoylprotein + 5,10-Methylenetetrahydrofolate + Ammonia (R04125, EC 2.1.2.10). Catalysed by glycine cleavage system T protein (aminomethyltransferase): gcvT (P8S53_09515).
3) Dihydrolipoylprotein <=> Lipoylprotein. Dihydrolipoylprotein + NAD+ <=> Lipoylprotein + NADH + H+ (R03815, EC 1.8.1.4). Catalysed by dihydrolipoyl dehydrogenase: lpdA.
4) From the substrate of step 2: Glycine + Tetrahydrofolate <=> Ammonia + 5,10-Methylenetetrahydrofolate. Glycine + Tetrahydrofolate + NAD+ <=> 5,10-Methylenetetrahydrofolate + Ammonia + CO2 + NADH + H+ (R01221, EC 1.4.1.27). Catalysed by glycine cleavage system P protein (glycine dehydrogenase): gcvP; dihydrolipoyl dehydrogenase: lpdA; glycine cleavage system T protein (aminomethyltransferase): gcvT; glycine cleavage system H protein: gcvH (P8S53_09520).

Leucine biosynthesis, 2-oxoisovalerate => 2-oxoisocaproate (module M00432, complete in this genome)
1) 3-Methyl-2-oxobutanoic acid + Acetyl-CoA <=> alpha-Isopropylmalate. alpha-Isopropylmalate + CoA <=> Acetyl-CoA + 3-Methyl-2-oxobutanoic acid + H2O (R01213, EC 2.3.3.13). Catalysed by 2-isopropylmalate synthase: cimA (P8S53_07940), P8S53_09865.
2) alpha-Isopropylmalate => (2R,3S)-3-Isopropylmalate. alpha-Isopropylmalate <=> 2-Isopropylmaleate + H2O (R03968, EC 4.2.1.33). Catalysed by 3-isopropylmalate/(R)-2-methylmalate dehydratase large subunit: leuC (P8S53_01930); 3-isopropylmalate/(R)-2-methylmalate dehydratase small subunit: leuD (P8S53_01940). Then: (2R,3S)-3-Isopropylmalate <=> 2-Isopropylmaleate + H2O (R04001, EC 4.2.1.33). Catalysed by 3-isopropylmalate/(R)-2-methylmalate dehydratase large subunit: leuC; 3-isopropylmalate/(R)-2-methylmalate dehydratase small subunit: leuD.
3) (2R,3S)-3-Isopropylmalate <=> 4-Methyl-2-oxopentanoate. (2R,3S)-3-Isopropylmalate + NAD+ <=> (2S)-2-Isopropyl-3-oxosuccinate + NADH + H+ (R04426, EC 1.1.1.85). Catalysed by 3-isopropylmalate dehydrogenase: leuB (P8S53_09245). Then: 4-Methyl-2-oxopentanoate + CO2 <=> (2S)-2-Isopropyl-3-oxosuccinate (R01652). Non-enzymatic.

Fatty acid biosynthesis, initiation (module M00082, complete in this genome)
1) Acetyl-CoA <=> Malonyl-CoA. ATP + Acetyl-CoA + HCO3- <=> ADP + Orthophosphate + Malonyl-CoA (R00742, EC 6.4.1.2). Catalysed by acetyl-CoA carboxylase, biotin carboxylase subunit: accC (P8S53_14895); acetyl-CoA carboxylase carboxyl transferase subunit alpha: P8S53_13175; acetyl-CoA carboxylase carboxyl transferase subunit beta: accD (P8S53_13110); acetyl-CoA carboxylase biotin carboxyl carrier protein: accB (P8S53_14890).
2) Malonyl-CoA <=> Malonyl-[acyl-carrier protein]. Malonyl-CoA + Acyl-carrier protein <=> CoA + Malonyl-[acyl-carrier protein] (R01626, EC 2.3.1.39). Catalysed by [acyl-carrier-protein] S-malonyltransferase: fabD (P8S53_12595).
3) From the substrate of step 1: Acetyl-CoA <=> Acetyl-[acyl-carrier protein]. Reaction R01624. No gene is listed for this step.
4) Acetyl-[acyl-carrier protein] + Malonyl-[acyl-carrier protein] <=> Acetoacetyl-[acp]. Reaction R04355 (fabB, fabF), as in step 1 of module M00083.
* Alternative to steps 3-4: Acetyl-CoA + Malonyl-[acyl-carrier protein] <=> Acetoacetyl-[acp]. Acetyl-CoA + Malonyl-[acyl-carrier protein] <=> Acetoacetyl-[acp] + CoA + CO2 (R10707, EC 2.3.1.180). Catalysed by 3-oxoacyl-[acyl-carrier-protein] synthase III: P8S53_11935.

dTDP-L-Rha biosynthesis, Glc-1P => dTDP-L-Rha (module M00793, complete in this genome)
1) D-Glucose 1-phosphate <=> dTDP-glucose. dTTP + D-Glucose 1-phosphate <=> Diphosphate + dTDP-glucose (R02328, EC 2.7.7.24). Catalysed by glucose-1-phosphate thymidylyltransferase: rfbA (P8S53_01090).
2) dTDP-glucose <=> dTDP-4-oxo-6-deoxy-D-glucose. dTDP-glucose <=> dTDP-4-oxo-6-deoxy-D-glucose + H2O (R06513, EC 4.2.1.46). Catalysed by dTDP-glucose 4,6-dehydratase: rfbB (P8S53_01080).
3) dTDP-4-oxo-6-deoxy-D-glucose <=> dTDP-4-dehydro-beta-L-rhamnose (R06514, EC 5.1.3.13). Catalysed by dTDP-4-dehydrorhamnose 3,5-epimerase: rfbC (P8S53_01075).
4) dTDP-4-dehydro-beta-L-rhamnose <=> dTDP-L-rhamnose. dTDP-L-rhamnose + NADP+ <=> dTDP-4-dehydro-beta-L-rhamnose + NADPH + H+ (R02777, EC 1.1.1.133). Catalysed by dTDP-4-dehydrorhamnose reductase: rfbD (P8S53_01085).

Lipoic acid biosynthesis, plants and bacteria, octanoyl-ACP => dihydrolipoyl-E2/H (module M00881, complete in this genome)
1) Octanoyl-[acp] <=> [Lipoyl-carrier protein E2]-N6-octanoyl-L-lysine. Octanoyl-[acp] + Lipoyl-carrier protein E2 <=> [Lipoyl-carrier protein E2]-N6-octanoyl-L-lysine + Acyl-carrier protein (R12427, EC 2.3.1.181). Catalysed by lipoyl(octanoyl) transferase: lipB (P8S53_11510).
2) [Lipoyl-carrier protein E2]-N6-octanoyl-L-lysine <=> Enzyme N6-(dihydrolipoyl)lysine. [Lipoyl-carrier protein E2]-N6-octanoyl-L-lysine + [Fe-S] cluster scaffold protein carrying a [4Fe-4S]2+ cluster + 2 S-Adenosyl-L-methionine + 2 Reduced [2Fe-2S] ferredoxin + 8 H+ <=> Enzyme N6-(dihydrolipoyl)lysine + [Fe-S] cluster scaffold protein + 2 Hydrogen sulfide + 4 Fe2+ + 2 L-Methionine + 2 5'-Deoxyadenosine + 2 Oxidized [2Fe-2S] ferredoxin (R12423, EC 2.8.1.8). Catalysed by lipoyl synthase: lipA (P8S53_14385).
3) From the substrate of step 1: Octanoyl-[acp] <=> [Glycine cleavage system H]-N6-octanoyl-L-lysine. Octanoyl-[acp] + Glycine cleavage system H <=> [Glycine cleavage system H]-N6-octanoyl-L-lysine + Acyl-carrier protein (R12428, EC 2.3.1.181). Catalysed by lipoyl(octanoyl) transferase: lipB.
4) [Glycine cleavage system H]-N6-octanoyl-L-lysine <=> Dihydrolipoylprotein. [Glycine cleavage system H]-N6-octanoyl-L-lysine + [Fe-S] cluster scaffold protein carrying a [4Fe-4S]2+ cluster + 2 S-Adenosyl-L-methionine + 2 Reduced [2Fe-2S] ferredoxin + 8 H+ <=> Dihydrolipoylprotein + [Fe-S] cluster scaffold protein + 2 Hydrogen sulfide + 4 Fe2+ + 2 L-Methionine + 2 5'-Deoxyadenosine + 2 Oxidized [2Fe-2S] ferredoxin (R12424, EC 2.8.1.8). Catalysed by lipoyl synthase: lipA.

Guanine ribonucleotide degradation, GMP => Urate (module M00959, complete in this genome)
1) GMP <=> Guanosine. GMP + H2O <=> Guanosine + Orthophosphate (R01227, EC 3.1.3.5). Catalysed by 5'/3'-nucleotidase: surE.
2) Guanosine <=> Guanine. Guanosine + Orthophosphate <=> Guanine + alpha-D-Ribose 1-phosphate (R02147, EC 2.4.2.1). Catalysed by purine-nucleoside phosphorylase: deoD; purine-nucleoside/S-methyl-5'-thioadenosine phosphorylase / adenosine deaminase: pgeF.
3) Guanine <=> Xanthine. Guanine + H2O <=> Xanthine + Ammonia (R01676, EC 3.5.4.3). Catalysed by guanine deaminase: guaD (P8S53_15665).
4) Xanthine <=> Urate. Reaction R02103 (P8S53_18925, P8S53_18920, xdhA, xdhB, P8S53_18915), as in step 7 of module M00958.

Serine biosynthesis, glycerate-3P => serine (module M00020, complete in this genome)
1) 3-Phospho-D-glycerate <=> 3-Phosphonooxypyruvate. 3-Phospho-D-glycerate + NAD+ <=> 3-Phosphonooxypyruvate + NADH + H+ (R01513, EC 1.1.1.95). Catalysed by D-3-phosphoglycerate dehydrogenase / 2-oxoglutarate reductase: serA (P8S53_02145), P8S53_18045.
2) 3-Phosphonooxypyruvate <=> O-Phospho-L-serine. O-Phospho-L-serine + 2-Oxoglutarate <=> 3-Phosphonooxypyruvate + L-Glutamate (R04173, EC 2.6.1.52). Catalysed by phosphoserine aminotransferase: P8S53_02140.
3) O-Phospho-L-serine <=> L-Serine. O-Phospho-L-serine + H2O <=> L-Serine + Orthophosphate (R00582, EC 3.1.3.3). Catalysed by phosphoserine phosphatase: serB (P8S53_02135).

Phenylalanine biosynthesis, chorismate => phenylpyruvate => phenylalanine (module M00024, complete in this genome)
1) Chorismate <=> Prephenate (R01715, EC 5.4.99.5). Catalysed by chorismate mutase: P8S53_02430.
2) Prephenate <=> Phenylpyruvate. Prephenate <=> Phenylpyruvate + H2O + CO2 (R01373, EC 4.2.1.51). Catalysed by prephenate dehydratase: P8S53_03435.
3) Phenylpyruvate <=> L-Phenylalanine. L-Phenylalanine + 2-Oxoglutarate <=> Phenylpyruvate + L-Glutamate (R00694, EC 2.6.1.1, 2.6.1.57, 2.6.1.9). Catalysed by aspartate aminotransferase: P8S53_11045; histidinol-phosphate aminotransferase: hisC, P8S53_10855; aromatic-amino-acid transaminase: P8S53_03975.

C10-C20 isoprenoid biosynthesis, bacteria (module M00364, complete in this genome)
1) Dimethylallyl diphosphate + Isopentenyl diphosphate <=> Geranyl diphosphate. Dimethylallyl diphosphate + Isopentenyl diphosphate <=> Diphosphate + Geranyl diphosphate (R01658, EC 2.5.1.1). Catalysed by farnesyl diphosphate synthase: P8S53_04085; geranylgeranyl diphosphate synthase, type II: P8S53_17210.
2) Geranyl diphosphate + Isopentenyl diphosphate <=> trans,trans-Farnesyl diphosphate. Geranyl diphosphate + Isopentenyl diphosphate <=> Diphosphate + trans,trans-Farnesyl diphosphate (R02003, EC 2.5.1.10). Catalysed by farnesyl diphosphate synthase: P8S53_04085; geranylgeranyl diphosphate synthase, type II: P8S53_17210.
3) trans,trans-Farnesyl diphosphate + Isopentenyl diphosphate <=> Geranylgeranyl diphosphate. trans,trans-Farnesyl diphosphate + Isopentenyl diphosphate <=> Diphosphate + Geranylgeranyl diphosphate (R02061, EC 2.5.1.29). Catalysed by geranylgeranyl diphosphate synthase, type II: P8S53_17210.

Tyrosine biosynthesis, chorismate => arogenate => tyrosine (module M00040, complete in this genome)
1) Chorismate <=> Prephenate. Reaction R01715 (P8S53_02430), as in step 1 of module M00024.
2) Prephenate <=> L-Arogenate. Oxaloacetate + L-Arogenate <=> L-Aspartate + Prephenate (R01731, EC 2.6.1.57). Catalysed by aromatic-amino-acid transaminase: P8S53_03975.
3) L-Arogenate <=> L-Tyrosine. L-Arogenate + NAD+ <=> L-Tyrosine + CO2 + NADH + H+ (R00732, EC 1.3.1.43). Catalysed by cyclohexadieny/prephenate dehydrogenase: P8S53_04850.

Proline biosynthesis, glutamate => proline (module M00015, complete in this genome)
1) L-Glutamate <=> L-Glutamyl 5-phosphate. ATP + L-Glutamate <=> ADP + L-Glutamyl 5-phosphate (R00239, EC 2.7.2.11). Catalysed by glutamate 5-kinase: proB (P8S53_09935).
2) L-Glutamyl 5-phosphate <=> L-Glutamate 5-semialdehyde. L-Glutamate 5-semialdehyde + Orthophosphate + NADP+ <=> L-Glutamyl 5-phosphate + NADPH + H+ (R03313, EC 1.2.1.41). Catalysed by glutamate-5-semialdehyde dehydrogenase: P8S53_09940.
3) L-Glutamate 5-semialdehyde <=> (S)-1-Pyrroline-5-carboxylate. L-Glutamate 5-semialdehyde <=> (S)-1-Pyrroline-5-carboxylate + H2O (R03314). Non-enzymatic.
4) (S)-1-Pyrroline-5-carboxylate <=> L-Proline. L-Proline + NADP+ <=> (S)-1-Pyrroline-5-carboxylate + NADPH + H+ (R01251, EC 1.5.1.2). Catalysed by pyrroline-5-carboxylate reductase: proC (P8S53_11870).

UDP-Glc biosynthesis, Glc => UDP-Glc (module M00549, complete in this genome)
1) alpha-D-Glucose <=> alpha-D-Glucose 6-phosphate. Reaction R01786 (P8S53_07595), as in step 1 of module M00001.
2) alpha-D-Glucose 6-phosphate <=> D-Glucose 1-phosphate. D-Glucose 1-phosphate <=> alpha-D-Glucose 6-phosphate (R00959, EC 5.4.2.2). Catalysed by phosphoglucomutase: P8S53_13200.
3) D-Glucose 1-phosphate <=> UDP-glucose. UTP + D-Glucose 1-phosphate <=> Diphosphate + UDP-glucose (R00289, EC 2.7.7.9). Catalysed by UTP--glucose-1-phosphate uridylyltransferase: P8S53_07735, galU (P8S53_09645), P8S53_18025.

Betaine biosynthesis, choline => betaine (module M00555, complete in this genome)
1) Choline <=> Betaine aldehyde. Choline + Acceptor <=> Betaine aldehyde + Reduced acceptor (R01025, EC 1.1.99.1). Catalysed by choline dehydrogenase: betA (P8S53_11595).
2) Betaine aldehyde <=> Betaine. Betaine aldehyde + NAD+ + H2O <=> Betaine + NADH + 2 H+ (R02565, EC 1.2.1.8). Catalysed by betaine-aldehyde dehydrogenase: betB (P8S53_11600). Alternatively: Betaine aldehyde + NADP+ + H2O <=> Betaine + NADPH + 2 H+ (R02566, EC 1.2.1.8). Catalysed by betaine-aldehyde dehydrogenase: betB.

Assimilatory nitrate reduction, nitrate => ammonia (module M00531, complete in this genome)
1) Nitrate <=> Nitrite. Nitrite + Acceptor + H2O <=> Nitrate + Reduced acceptor (R00798, EC 1.7.99.-). Catalysed by nitrate reductase / nitrite oxidoreductase, alpha subunit: P8S53_20745; nitrate reductase / nitrite oxidoreductase, beta subunit: narH (P8S53_20740); assimilatory nitrate reductase catalytic subunit: P8S53_05645; nitrate reductase gamma subunit: narI (P8S53_20730).
2) Nitrite <=> Ammonia. Ammonia + 3 NAD+ + 2 H2O <=> Nitrite + 3 NADH + 3 H+ (R00787, EC 1.7.1.4). Catalysed by nitrite reductase [NAD(P)H] small subunit: nirD (P8S53_05650); nitrite reductase [NAD(P)H] large subunit: nirB (P8S53_05655). Alternatively: Ammonia + 3 NADP+ + 2 H2O <=> Nitrite + 3 NADPH + 3 H+ (R00789, EC 1.7.1.4). Catalysed by nitrite reductase [NAD(P)H] small subunit: nirD; nitrite reductase [NAD(P)H] large subunit: nirB.

Phosphatidylcholine (PC) biosynthesis, PE => PC (module M00091, complete in this genome)
1) Phosphatidylethanolamine <=> Phosphatidyl-N-methylethanolamine. S-Adenosyl-L-methionine + Phosphatidylethanolamine <=> S-Adenosyl-L-homocysteine + Phosphatidyl-N-methylethanolamine (R02056, EC 2.1.1.17). Catalysed by phosphatidylethanolamine/phosphatidyl-N-methylethanolamine N-methyltransferase: P8S53_14445, P8S53_16370.
2) Phosphatidyl-N-methylethanolamine <=> Phosphatidyl-N-dimethylethanolamine. S-Adenosyl-L-methionine + Phosphatidyl-N-methylethanolamine <=> S-Adenosyl-L-homocysteine + Phosphatidyl-N-dimethylethanolamine (R03424, EC 2.1.1.71). Catalysed by phosphatidylethanolamine/phosphatidyl-N-methylethanolamine N-methyltransferase: P8S53_14445, P8S53_16370.
3) Phosphatidyl-N-dimethylethanolamine <=> Phosphatidylcholine. S-Adenosyl-L-methionine + Phosphatidyl-N-dimethylethanolamine <=> S-Adenosyl-L-homocysteine + Phosphatidylcholine (R01320, EC 2.1.1.71). Catalysed by phosphatidylethanolamine/phosphatidyl-N-methylethanolamine N-methyltransferase: P8S53_14445, P8S53_16370.

Phosphatidylethanolamine (PE) biosynthesis, PA => PS => PE (module M00093, complete in this genome)
1) Phosphatidate <=> CDP-diacylglycerol. CTP + Phosphatidate <=> Diphosphate + CDP-diacylglycerol (R01799, EC 2.7.7.41). Catalysed by phosphatidate cytidylyltransferase: P8S53_14820.
2) CDP-diacylglycerol <=> Phosphatidylserine. CDP-diacylglycerol + L-Serine <=> CMP + Phosphatidylserine (R01800, EC 2.7.8.8). Catalysed by CDP-diacylglycerol---serine O-phosphatidyltransferase: pssA (P8S53_01875).
3) Phosphatidylserine <=> Phosphatidylethanolamine. Phosphatidylserine <=> Phosphatidylethanolamine + CO2 (R02055, EC 4.1.1.65). Catalysed by phosphatidylserine decarboxylase: P8S53_01870.

Arginine biosynthesis, ornithine => arginine (module M00844, complete in this genome)
1) Carbamoyl phosphate + L-Ornithine <=> L-Citrulline. Carbamoyl phosphate + L-Ornithine <=> Orthophosphate + L-Citrulline (R01398, EC 2.1.3.3). Catalysed by ornithine carbamoyltransferase: argF (P8S53_15070).
2) L-Citrulline + L-Aspartate <=> N-(L-Arginino)succinate. ATP + L-Citrulline + L-Aspartate <=> AMP + Diphosphate + N-(L-Arginino)succinate (R01954, EC 6.3.4.5). Catalysed by argininosuccinate synthase: P8S53_06665.
3) N-(L-Arginino)succinate <=> L-Arginine + Fumarate. N-(L-Arginino)succinate <=> Fumarate + L-Arginine (R01086, EC 4.3.2.1). Catalysed by argininosuccinate lyase: argH (P8S53_02845), argH (P8S53_19450).

GDP-Man biosynthesis, Fru-6P => GDP-Man (module M01000, complete in this genome)
1) D-Fructose 6-phosphate <=> D-Mannose 6-phosphate. D-Mannose 6-phosphate <=> D-Fructose 6-phosphate (R00772, EC 5.3.1.8). Catalysed by mannose-1-phosphate guanylyltransferase / mannose-6-phosphate isomerase: P8S53_02805.
2) D-Mannose 6-phosphate <=> D-Mannose 1-phosphate (R01818, EC 5.4.2.8). Catalysed by phosphomannomutase: P8S53_02810.
3) D-Mannose 1-phosphate <=> GDP-mannose. GTP + D-Mannose 1-phosphate <=> Diphosphate + GDP-mannose (R00885, EC 2.7.7.13). Catalysed by mannose-1-phosphate guanylyltransferase / mannose-6-phosphate isomerase: P8S53_02805.

Glutathione biosynthesis, glutamate => glutathione (module M00118, complete in this genome)
1) L-Glutamate <=> gamma-L-Glutamyl-L-cysteine. ATP + L-Glutamate + L-Cysteine <=> ADP + Orthophosphate + gamma-L-Glutamyl-L-cysteine (R00894, EC 6.3.2.2). Catalysed by glutamate---cysteine ligase: P8S53_03535.
2) gamma-L-Glutamyl-L-cysteine <=> Glutathione. ATP + gamma-L-Glutamyl-L-cysteine + Glycine <=> ADP + Orthophosphate + Glutathione (R00497, EC 6.3.2.3). Catalysed by glutathione synthase: gshB (P8S53_10465).

Proline degradation, proline => glutamate (module M00970, complete in this genome)
1) L-Proline <=> (S)-1-Pyrroline-5-carboxylate. L-Proline + Quinone <=> (S)-1-Pyrroline-5-carboxylate + Hydroquinone (R01253, EC 1.5.5.2). Catalysed by RHH-type transcriptional regulator, proline utilization regulon repressor / proline dehydrogenase / delta 1-pyrroline-5-carboxylate dehydrogenase: putA (P8S53_15330).
2) (S)-1-Pyrroline-5-carboxylate <=> L-Glutamate 5-semialdehyde. L-Glutamate 5-semialdehyde <=> (S)-1-Pyrroline-5-carboxylate + H2O (R03314). Non-enzymatic.
3) L-Glutamate 5-semialdehyde <=> L-Glutamate. L-Glutamate 5-semialdehyde + NADP+ + H2O <=> L-Glutamate + NADPH + H+ (R13148, EC 1.2.1.88). Catalysed by RHH-type transcriptional regulator, proline utilization regulon repressor / proline dehydrogenase / delta 1-pyrroline-5-carboxylate dehydrogenase: putA.

UDP-GlcA/GalA biosynthesis, UDP-Glc => UDP-GlcA => UDP-GalA (module M00999, complete in this genome)
1) UDP-glucose <=> UDP-glucuronate. UDP-glucose + H2O + 2 NAD+ <=> UDP-glucuronate + 2 NADH + 2 H+ (R00286, EC 1.1.1.22). Catalysed by UDPglucose 6-dehydrogenase: P8S53_05690.
2) UDP-glucuronate <=> UDP-D-galacturonate (R01385, EC 5.1.3.6). Catalysed by UDP-glucuronate 4-epimerase: P8S53_05695.

beta-Oxidation (module M00087, partly present)
1) Palmitoyl-CoA <=> trans-Hexadec-2-enoyl-CoA. Palmitoyl-CoA + FAD <=> trans-Hexadec-2-enoyl-CoA + FADH2 (R01279, EC 1.3.99.-). Catalysed by acyl-CoA dehydrogenase: P8S53_18375.
2) trans-Hexadec-2-enoyl-CoA <=> (S)-3-Hydroxyhexadecanoyl-CoA. (S)-3-Hydroxyhexadecanoyl-CoA <=> trans-Hexadec-2-enoyl-CoA + H2O (R04738, EC 4.2.1.17). Catalysed by 3-hydroxyacyl-CoA dehydrogenase / enoyl-CoA hydratase / 3-hydroxybutyryl-CoA epimerase: P8S53_07460, P8S53_18385.
3) (S)-3-Hydroxyhexadecanoyl-CoA <=> 3-Oxopalmitoyl-CoA. (S)-3-Hydroxyhexadecanoyl-CoA + NAD+ <=> 3-Oxopalmitoyl-CoA + NADH + H+ (R04737, EC 1.1.1.35). Catalysed by 3-hydroxyacyl-CoA dehydrogenase / enoyl-CoA hydratase / 3-hydroxybutyryl-CoA epimerase: P8S53_07460, P8S53_18385; 3-hydroxyacyl-CoA dehydrogenase: P8S53_18180.
4) 3-Oxopalmitoyl-CoA <=> Tetradecanoyl-CoA + Acetyl-CoA. Reaction R03991. No gene is listed for this step.
5) Tetradecanoyl-CoA <=> trans-Tetradec-2-enoyl-CoA. Tetradecanoyl-CoA + FAD <=> trans-Tetradec-2-enoyl-CoA + FADH2 (R03990, EC 1.3.99.-). Catalysed by acyl-CoA dehydrogenase: P8S53_18375.
6) trans-Tetradec-2-enoyl-CoA <=> (S)-3-Hydroxytetradecanoyl-CoA. (S)-3-Hydroxytetradecanoyl-CoA <=> trans-Tetradec-2-enoyl-CoA + H2O (R04740, EC 4.2.1.17). Catalysed by 3-hydroxyacyl-CoA dehydrogenase / enoyl-CoA hydratase / 3-hydroxybutyryl-CoA epimerase: P8S53_07460, P8S53_18385.
7) (S)-3-Hydroxytetradecanoyl-CoA <=> 3-Oxotetradecanoyl-CoA. (S)-3-Hydroxytetradecanoyl-CoA + NAD+ <=> 3-Oxotetradecanoyl-CoA + NADH (R04739, EC 1.1.1.35). Catalysed by 3-hydroxyacyl-CoA dehydrogenase / enoyl-CoA hydratase / 3-hydroxybutyryl-CoA epimerase: P8S53_07460, P8S53_18385; 3-hydroxyacyl-CoA dehydrogenase: P8S53_18180.
8) 3-Oxotetradecanoyl-CoA <=> Lauroyl-CoA + Acetyl-CoA. Reaction R03858. No gene is listed for this step.
9) Lauroyl-CoA <=> 2-trans-Dodecenoyl-CoA. Lauroyl-CoA + FAD <=> 2-trans-Dodecenoyl-CoA + FADH2 (R03857, EC 1.3.99.-). Catalysed by acyl-CoA dehydrogenase: P8S53_18375.
10) 2-trans-Dodecenoyl-CoA <=> (S)-3-Hydroxydodecanoyl-CoA. (S)-3-Hydroxydodecanoyl-CoA <=> 2-trans-Dodecenoyl-CoA + H2O (R04170, EC 4.2.1.17). Catalysed by 3-hydroxyacyl-CoA dehydrogenase / enoyl-CoA hydratase / 3-hydroxybutyryl-CoA epimerase: P8S53_07460, P8S53_18385.
11) (S)-3-Hydroxydodecanoyl-CoA <=> 3-Oxododecanoyl-CoA. (S)-3-Hydroxydodecanoyl-CoA + NAD+ <=> 3-Oxododecanoyl-CoA + NADH + H+ (R04741, EC 1.1.1.35). Catalysed by 3-hydroxyacyl-CoA dehydrogenase / enoyl-CoA hydratase / 3-hydroxybutyryl-CoA epimerase: P8S53_07460, P8S53_18385; 3-hydroxyacyl-CoA dehydrogenase: P8S53_18180.
12) 3-Oxododecanoyl-CoA <=> Decanoyl-CoA + Acetyl-CoA. Reaction R04742. No gene is listed for this step.
13) Decanoyl-CoA <=> trans-Dec-2-enoyl-CoA. Decanoyl-CoA + FAD <=> trans-Dec-2-enoyl-CoA + FADH2 (R04754, EC 1.3.99.-). Catalysed by acyl-CoA dehydrogenase: P8S53_18375.
14) trans-Dec-2-enoyl-CoA <=> (S)-Hydroxydecanoyl-CoA. (S)-Hydroxydecanoyl-CoA <=> trans-Dec-2-enoyl-CoA + H2O (R04744, EC 4.2.1.17). Catalysed by 3-hydroxyacyl-CoA dehydrogenase / enoyl-CoA hydratase / 3-hydroxybutyryl-CoA epimerase: P8S53_07460, P8S53_18385.
